Phosphatidylcholine Biosynthesis PC(20:4(5Z,8Z,11Z,14Z)/15:0) (PW168228)

Organism: Rattus norvegicus
Category: Metabolic
Propagated by homology from PW015581

Summary:
Phosphatidylcholines (PC) are a class of phospholipids that incorporate a phosphocholine headgroup into a diacylglycerol backbone. They are the most abundant phospholipid in eukaryotic cell membranes and has both structural and signalling roles. In eukaryotes, there exist two phosphatidylcholine biosynthesis pathways: the Kennedy pathway and the methylation pathway. The Kennedy pathway begins with the direct phosphorylation of free choline into phosphocholine followed by conversion into CDP-choline and subsequently phosphatidylcholine. It is the major synthesis route in animals. The methylation pathway involves the 3 successive methylations of phosphatidylethanolamine to form phosphatidylcholine. The first reaction of the Kennedy pathway involves the cytosol-localized enzyme choline/ethanolamine kinase catalyzing the conversion of choline into phosphocholine. Second, choline-phosphate cytidylyltransferase, localized to the endoplasmic reticulum membrane, catalyzes the conversion of phosphocholine to CDP-choline. Last, choline/ethanolaminephosphotransferase catalyzes phosphatidylcholine biosynthesis from CDP-choline. It requires either magnesium or manganese ions as cofactors. A parallel Kennedy pathway forms phosphatidylethanolamine from ethanolamine - the only difference being a different enzyme, ethanolamine-phosphate cytidylyltransferase, catalyzing the second step. Phosphatidylethanolamine is also synthesized from phosphatidylserine in the mitochondrial membrane by phosphatidylserine decarboxylase. Phosphatidylethanolamine funnels into the methylation pathway in which phosphatidylethanolamine N-methyltransferase (PEMT) then catalyzes three sequential N-methylation steps to convert phosphatidylethanolamine to phosphatidylcholine. PEMT uses S-adenosyl-L-methionine as a methyl donor.

Proteins:
Ethanolamine-phosphate cytidylyltransferase (Pcyt2, Q6AZ30); Ethanolamine-phosphate cytidylyltransferase (Pcyt2, O88637); Phosphatidylethanolamine N-methyltransferase (Pemt, Q08388); Phosphatidylethanolamine N-methyltransferase (Pemt, Q5BK89); Choline-phosphate cytidylyltransferase; Choline/ethanolamine kinase; Choline/EthanolaminePhosphoTransferase

Genes in the diagram:
Pcyt1b, Etnk2, Selenoi, Pisd

Metabolites:
Adenosine diphosphate; Adenosine triphosphate; Carbon dioxide; CDP-Choline; CDP-ethanolamine; Choline; Cytidine monophosphate; Cytidine triphosphate; DG(20:4(5Z,8Z,11Z,14Z)/15:0/0:0); Ethanolamine; Hydrogen Ion; O-Phosphoethanolamine; PC(20:4(5Z,8Z,11Z,14Z)/15:0); PE(20:4(5Z,8Z,11Z,14Z)/15:0); PE-NMe(20:4(5Z,8Z,11Z,14Z)/15:0); PE-NMe2(20:4(5Z,8Z,11Z,14Z)/15:0); Phosphorylcholine; PS(20:4(5Z,8Z,11Z,14Z)/15:0); Pyrophosphate; S-Adenosylhomocysteine; S-Adenosylmethionine

Reactions among these elements:
1. Ethanolamine + Adenosine triphosphate => O-Phosphoethanolamine + Adenosine diphosphate + Hydrogen Ion; catalyst: Choline/ethanolamine kinase (Chka)
2. Cytidine triphosphate + O-Phosphoethanolamine => Pyrophosphate + CDP-ethanolamine; catalyst: Ethanolamine-phosphate cytidylyltransferase (Pcyt2)
3. CDP-ethanolamine + DG(20:4(5Z,8Z,11Z,14Z)/15:0/0:0) => Cytidine monophosphate + PE(20:4(5Z,8Z,11Z,14Z)/15:0); catalyst: Choline/ethanolaminephosphotransferase
4. S-Adenosylmethionine + PE(20:4(5Z,8Z,11Z,14Z)/15:0) => S-Adenosylhomocysteine + PE-NMe(20:4(5Z,8Z,11Z,14Z)/15:0); catalyst: Phosphatidylethanolamine N-methyltransferase
5. PE-NMe(20:4(5Z,8Z,11Z,14Z)/15:0) + S-Adenosylmethionine => PE-NMe2(20:4(5Z,8Z,11Z,14Z)/15:0) + S-Adenosylhomocysteine; catalyst: Phosphatidylethanolamine N-methyltransferase
6. S-Adenosylmethionine + PE-NMe2(20:4(5Z,8Z,11Z,14Z)/15:0) => S-Adenosylhomocysteine + PC(20:4(5Z,8Z,11Z,14Z)/15:0); catalyst: Phosphatidylethanolamine N-methyltransferase
7. Choline + Adenosine triphosphate => Phosphorylcholine + Adenosine diphosphate; catalyst: Choline/ethanolamine kinase (Chka)
8. Phosphorylcholine + Cytidine triphosphate + Hydrogen Ion => CDP-Choline + Pyrophosphate; catalyst: Choline-phosphate cytidylyltransferase (Pcyt1a)
9. CDP-Choline + DG(20:4(5Z,8Z,11Z,14Z)/15:0/0:0) => Cytidine monophosphate + Hydrogen Ion + PC(20:4(5Z,8Z,11Z,14Z)/15:0); catalyst: Choline/ethanolaminephosphotransferase
10. Phosphorylcholine => CDP-Choline; catalyst: Choline-phosphate cytidylyltransferase A (Pcyt2)
11. PS(20:4(5Z,8Z,11Z,14Z)/15:0) => PE(20:4(5Z,8Z,11Z,14Z)/15:0) + Carbon dioxide; catalyst: Phosphatidylserine decarboxylase